AGORA2 Streptococcus agalactiae BSU450: Cholesterol metabolism
Organism: Streptococcus agalactiae BSU450
4 reactions and 3 genes.

- Dimethylallyl diphosphate + Isopentenyl diphosphate => Geranyl diphosphate + Diphosphate in the cytosol. Dimethylallyltranstransferase (EC 2.5.1.1), encoded by SAG0094_RS116160 and unknown genes. Rhea 22411; KEGG R01658; MetaNetX MNXR97512.
- Geranyl diphosphate + Isopentenyl diphosphate => Farnesyl diphosphate + Diphosphate in the cytosol. Geranyltranstransferase (EC 2.5.1.10), encoded by unknown genes and SAG0094_RS116160 and unknown gene) or SAG0094_RS116160. Rhea 19364; KEGG R02003; MetaNetX MNXR99634.
- Farnesyl diphosphate + Isopentenyl diphosphate => 2-trans,6-trans,10-trans-geranylgeranyl diphosphate(3-) + Diphosphate in the cytosol. Farnesyltranstransferase (EC 2.5.1.29), encoded by SAG0094_RS111085. MetaNetX MNXR55435.
- Farnesyl diphosphate + Isopentenyl diphosphate => Diphosphate + trans,trans,cis-Geranylgeranyl diphosphate in the cytosol. Farnesyltranstransferase (Trans, Trans, Cis-Geranylgeranyl Diphosphate-Generating) (EC 2.5.1.-), encoded by SAG0094_RS116580. MetaNetX MNXR99666.